One subsystem of Lachnobacterium_bovis_NK4B19_[LacbovNK4B19_FD]-draft (thh32/MiMiC2), a genome-scale metabolic model of Lachnobacterium bovis NK4B19: 4 reactions and 3 genes.

1. L-methionine methanethiol-lyase (deaminating;2-oxobutanoate-forming), EC 4.4.1.11
   H2O + L-Methionine -> NH3 + MTTL + 2-Oxobutyrate  (cytosol)
   Genes: scaffold00012_44194_43052 or scaffold00040_4271_5530

2. Selenomethionine methanethiol-lyase (deaminating), EC 4.4.1.1, 4.2.1.15
   H2O + Selenomethionine <-> NH3 + 2-Oxobutyrate + Methaneselenol  (cytosol)
   Genes: scaffold00012_44131_43052 or scaffold00040_4271_5530

3. L-methionine methanethiol-lyase, EC 4.4.1.11
   L-Methionine <-> MTTL + 2-Aminobut-2-enoate  (cytosol)
   Genes: scaffold00012_44194_43052 or scaffold00040_4271_5530

4. 2-Aminobut-2-enoate aminohydrolase (spontaneous), EC 4.4.1.1, 4.2.1.15
   H2O + 2-Aminobut-2-enoate -> NH3 + 2-Oxobutyrate  (cytosol)
   Genes: scaffold00012_44131_43052 or scaffold00040_4271_5530

Genes: scaffold00012_44194_43052, scaffold00040_4271_5530, scaffold00012_44131_43052

Subsystem: dimethyl sulfide biosynthesis from methionine